# De Novo Triacylglycerol Biosynthesis TG(21:0/22:0/i-12:0) (SMP0035489, PW036391)

Organism: Homo sapiens
Category: Metabolic

## Description
A triglyceride (TG, triacylglycerol, TAG, or triacylglyceride) is an ester derived from glycerol and three fatty acids. Triglycerides are the main constituents of body fat in humans and other animals, as well as vegetable fat. They are also present in the blood to enable the bidirectional transference of adipose fat and blood glucose from the liver, and are a major component of human skin oils. (Wikipedia) De novo biosynthesis of triglycerides is also known as the phosphatidic acid pathway, and it is mainly associated with the liver and adipose tissue. All membrane-localized enzymes are coloured dark green in the image. First, dihydroxyacetone phosphate (or glycerone phosphate) from glycolysis is used by the cytosolic enzyme glycerol-3-phosphate dehydrogenase [NAD(+)] to synthesize sn-glycerol 3-phosphate. Second, the mitochondrial outer membrane enzyme glycerol-3-phosphate acyltransferase esterifies an acyl-group to the sn-1 position of sn-glycerol 3-phosphate to form 1-acyl-sn-glycerol 3-phosphate (lysophosphatidic acid or LPA). The next three steps are localized to the endoplasmic reticulum membrane. The enzyme 1-acyl-sn-glycerol-3-phosphate acyltransferase converts LPA into phosphatidic acid (1,2-diacyl-sn-glycerol 3-phosphate) by esterifying an acyl-group to the sn-2 position of the glycerol backbone. Next, magnesium-dependent phosphatidate phosphatase catalyzes the conversion of phosphatidic acid into diacylglycerol. Last, the enzyme diacylglycerol O-acyltransferase synthesizes triacylglycerol from diacylglycerol and a fatty acyl-CoA.

## Steps
1. NADH + Dihydroxyacetone phosphate + Hydrogen Ion => NAD + Glycerol 3-phosphate; enzyme: Glycerol-3-phosphate dehydrogenase [NAD(+)], cytoplasmic (GPD1)
2. Heneicosanoyl-CoA + Glycerol 3-phosphate => Coenzyme A + LPA(21:0/0:0); enzyme: Glycerol-3-phosphate acyltransferase 1, mitochondrial (GPAM)
3. LPA(21:0/0:0) + Docosanoyl-CoA => Coenzyme A + PA(21:0/22:0); enzyme: 1-acyl-sn-glycerol-3-phosphate acyltransferase alpha (AGPAT1)
4. Water + PA(21:0/22:0) => DG(21:0/22:0/0:0) + Phosphate; enzyme: Phosphatidate phosphatase LPIN1 (LPIN1)
5. Isododecanoyl-CoA + DG(21:0/22:0/0:0) => Coenzyme A + TG(21:0/22:0/i-12:0); enzyme: Diacylglycerol O-acyltransferase 1 (DGAT1)

## Linked pathways
Glycolysis via Dihydroxyacetone phosphate

## Proteins
Glycerol-3-phosphate acyltransferase 1, mitochondrial (GPAM, Q9HCL2); Glycerol-3-phosphate dehydrogenase [NAD(+)], cytoplasmic (GPD1, P21695); 1-acyl-sn-glycerol-3-phosphate acyltransferase alpha (AGPAT1, Q99943); Diacylglycerol O-acyltransferase 1 (DGAT1, O75907); Phosphatidate phosphatase LPIN1 (LPIN1, Q14693)

## Metabolites
Coenzyme A; DG(21:0/22:0/0:0); Dihydroxyacetone phosphate; Docosanoyl-CoA; Glycerol 3-phosphate; Heneicosanoyl-CoA; Hydrogen Ion; Isododecanoyl-CoA; LPA(21:0/0:0); NAD; NADH; PA(21:0/22:0); Phosphate; TG(21:0/22:0/i-12:0); Water

## References
PMID 18238778, PMID 21873652, PMID 16214399, PMID 8944226, PMID 24549054, PMID 7772607, PMID 14702039, PMID 17974005